One subsystem of AGORA2 Escherichia coli 97 0010, a genome-scale metabolic model of Escherichia coli 97 0010, version 2.01: 1140 reactions (part 5 of 6).

reaction | equation | compartment | EC | gene rule | PMID
3-(n-Morpholino)Propanesulfonic Acid diffusion extracellular to periplasm | 3-(n-Morpholino)Propanesulfonic Acid [extracellular space] ⇌ 3-(n-Morpholino)Propanesulfonic Acid [periplasm] | several | - | - | -
MOPS transport via ABC system, periplasmatic | ATP [cytosol] + H2O [cytosol] + 3-(n-Morpholino)Propanesulfonic Acid [periplasm] → ADP [cytosol] + H+ [cytosol] + 3-(n-Morpholino)Propanesulfonic Acid [cytosol] + phosphate [cytosol] | several | - | - | -
Menaquinone 7 secretion, periplasmatic | Menaquinone 7 [cytosol] → Menaquinone 7 [periplasm] | several | - | - | -
Menaquinone 7 diffusion extracellular to periplasm | Menaquinone 7 [extracellular space] ⇌ Menaquinone 7 [periplasm] | several | - | - | -
Morphine 3-Glucuronide diffusion extracellular to periplasm | Morphine 3-Glucuronide [extracellular space] ⇌ Morphine 3-Glucuronide [periplasm] | several | - | - | -
Glucuronate transport in via proton symport Morphine 3-Glucuronide, periplasmatic | H+ [periplasm] + Morphine 3-Glucuronide [periplasm] → H+ [cytosol] + Morphine 3-Glucuronide [cytosol] | several | - | - | -
Morphine 6-Glucuronide diffusion extracellular to periplasm | Morphine 6-Glucuronide [extracellular space] ⇌ Morphine 6-Glucuronide [periplasm] | several | - | - | -
Glucuronate transport in via proton symport Morphine 6-Glucuronide, periplasmatic | H+ [periplasm] + Morphine 6-Glucuronide [periplasm] → H+ [cytosol] + Morphine 6-Glucuronide [cytosol] | several | - | - | -
beta-glucuronidase reaction product export Morphine, periplasmatic | Morphine [cytosol] → Morphine [periplasm] | several | - | - | -
Morphine diffusion extracellular to periplasm | Morphine [extracellular space] ⇌ Morphine [periplasm] | several | - | - | -
methanesulfonate diffusion extracellular to periplasm | methanesulfonate [extracellular space] ⇌ methanesulfonate [periplasm] | several | - | - | -
methanesulfonate transport via ABC system (periplasm), periplasmatic | ATP [cytosol] + H2O [cytosol] + methanesulfonate [periplasm] → ADP [cytosol] + H+ [cytosol] + methanesulfonate [cytosol] + phosphate [cytosol] | several | - | - | -
Transport of Thf, Extracellular , periplasmatic | 5-Methyltetrahydrofolate [cytosol] → 5-Methyltetrahydrofolate [periplasm] | several | - | - | -
Metronidazole Beta-D-Glucuronide diffusion extracellular to periplasm | Metronidazole Beta-D-Glucuronide [extracellular space] ⇌ Metronidazole Beta-D-Glucuronide [periplasm] | several | - | - | -
Glucuronate transport in via proton symport Metronidazole Beta-D-Glucuronide, periplasmatic | H+ [periplasm] + Metronidazole Beta-D-Glucuronide [periplasm] → H+ [cytosol] + Metronidazole Beta-D-Glucuronide [cytosol] | several | - | - | -
beta-glucuronidase reaction product export Metronidazole, periplasmatic | Metronidazole [cytosol] → Metronidazole [periplasm] | several | - | - | -
Metronidazole diffusion extracellular to periplasm | Metronidazole [extracellular space] ⇌ Metronidazole [periplasm] | several | - | - | -
Sodium diffusion extracellular to periplasm | Sodium [extracellular space] ⇌ Sodium [periplasm] | several | - | - | -
Nicotinic acid transport by proton symport reversible, periplasmatic | H+ [cytosol] + Nicotinate [cytosol] ⇌ H+ [periplasm] + Nicotinate [periplasm] | several | - | - | -
Nicotinate diffusion extracellular to periplasm | Nicotinate [extracellular space] ⇌ Nicotinate [periplasm] | several | - | - | -
Sodium Proton Antiporter (H:Na Is 1:1), periplasmatic | H+ [periplasm] + Sodium [cytosol] ⇌ H+ [cytosol] + Sodium [periplasm] | several | - | - | -
Nicotinamide transport by proton symport reversible, periplasmatic | H+ [cytosol] + Nicotinamide [cytosol] ⇌ H+ [periplasm] + Nicotinamide [periplasm] | several | - | - | -
Nicotinamide diffusion extracellular to periplasm | Nicotinamide [extracellular space] ⇌ Nicotinamide [periplasm] | several | - | - | -
Nitrosochloramphenicol diffusion extracellular to periplasm | Nitrosochloramphenicol [extracellular space] ⇌ Nitrosochloramphenicol [periplasm] | several | - | - | -
Transport of Ammonium ion, periplasmatic | Ammonium [periplasm] ⇌ Ammonium [cytosol] | several | - | - | -
Ammonium diffusion extracellular to periplasm | Ammonium [extracellular space] ⇌ Ammonium [periplasm] | several | - | - | -
NMN diffusion extracellular to periplasm | NMN [extracellular space] ⇌ NMN [periplasm] | several | - | - | -
NMN permease, periplasmatic | NMN [periplasm] → NMN [cytosol] | several | - | - | -
Nitrite diffusion extracellular to periplasm | Nitrite [extracellular space] ⇌ Nitrite [periplasm] | several | - | - | -
nitrite transport in via proton symport, irreversible, periplasmatic | H+ [periplasm] + Nitrite [periplasm] → H+ [cytosol] + Nitrite [cytosol] | several | - | - | -
nitrate transport in via nitrite antiport, periplasmatic | Nitrite [cytosol] + Nitrate [periplasm] → Nitrite [periplasm] + Nitrate [cytosol] | several | - | - | -
Nitrate diffusion extracellular to periplasm | Nitrate [extracellular space] ⇌ Nitrate [periplasm] | several | - | - | -
nitrate transport via ABC system, periplasmatic | ATP [cytosol] + H2O [cytosol] + Nitrate [periplasm] → ADP [cytosol] + H+ [cytosol] + Nitrate [cytosol] + phosphate [cytosol] | several | 3.6.3.26 | - | -
nitrate transport in via proton symport, periplasmatic | H+ [periplasm] + Nitrate [periplasm] → H+ [cytosol] + Nitrate [cytosol] | several | - | - | -
Nisoldipine (M5) Glucuronide diffusion extracellular to periplasm | Nisoldipine (M5) Glucuronide [extracellular space] ⇌ Nisoldipine (M5) Glucuronide [periplasm] | several | - | - | -
Glucuronate transport in via proton symport Nisoldipine (M5) Glucuronide, periplasmatic | H+ [periplasm] + Nisoldipine (M5) Glucuronide [periplasm] → H+ [cytosol] + Nisoldipine (M5) Glucuronide [cytosol] | several | - | - | -
beta-glucuronidase reaction product export Nisoldipine (M5), periplasmatic | Nisoldipine (M5) [cytosol] → Nisoldipine (M5) [periplasm] | several | - | - | -
Nisoldipine (M5) diffusion extracellular to periplasm | Nisoldipine (M5) [extracellular space] ⇌ Nisoldipine (M5) [periplasm] | several | - | - | -
Norverapamil Glucuronide diffusion extracellular to periplasm | Norverapamil Glucuronide [extracellular space] ⇌ Norverapamil Glucuronide [periplasm] | several | - | - | -
Glucuronate transport in via proton symport Norverapamil Glucuronide, periplasmatic | H+ [periplasm] + Norverapamil Glucuronide [periplasm] → H+ [cytosol] + Norverapamil Glucuronide [cytosol] | several | - | - | -
Norverapamil diffusion extracellular to periplasm | Norverapamil [extracellular space] ⇌ Norverapamil [periplasm] | several | - | - | -
Nitrazepam, Benzalin, Neozepam diffusion extracellular to periplasm | Nitrazepam, Benzalin, Neozepam [extracellular space] ⇌ Nitrazepam, Benzalin, Neozepam [periplasm] | several | - | - | -
N-Hydroxylated Phenacetin Glucuronide diffusion extracellular to periplasm | N-Hydroxylated Phenacetin Glucuronide [extracellular space] ⇌ N-Hydroxylated Phenacetin Glucuronide [periplasm] | several | - | - | -
Glucuronate transport in via proton symport N-Hydroxylated Phenacetin Glucuronide, periplasmatic | N-Hydroxylated Phenacetin Glucuronide [periplasm] + H+ [periplasm] → N-Hydroxylated Phenacetin Glucuronide [cytosol] + H+ [cytosol] | several | - | - | -
beta-glucuronidase reaction product export N-Hydroxylated Phenacetin, periplasmatic | N-Hydroxylated Phenacetin [cytosol] → N-Hydroxylated Phenacetin [periplasm] | several | - | - | -
N-Hydroxylated Phenacetin diffusion extracellular to periplasm | N-Hydroxylated Phenacetin [extracellular space] ⇌ N-Hydroxylated Phenacetin [periplasm] | several | - | - | -
O2 transport in via diffusion, periplasmatic | O2 [periplasm] → O2 [cytosol] | several | - | - | -
O2 diffusion extracellular to periplasm | O2 [extracellular space] ⇌ O2 [periplasm] | several | - | - | -
octadecanoate (n-C18:0) diffusion extracellular to periplasm | octadecanoate (n-C18:0) [extracellular space] ⇌ octadecanoate (n-C18:0) [periplasm] | several | - | - | -
Octadecanoate transport via proton symport, periplasmatic | H+ [periplasm] + octadecanoate (n-C18:0) [periplasm] → H+ [cytosol] + octadecanoate (n-C18:0) [cytosol] | several | - | - | -
O-Desmethylepigalantamine Glucuronide diffusion extracellular to periplasm | O-Desmethylepigalantamine Glucuronide [extracellular space] ⇌ O-Desmethylepigalantamine Glucuronide [periplasm] | several | - | - | -
Glucuronate transport in via proton symport O-Desmethylepigalantamine Glucuronide, periplasmatic | H+ [periplasm] + O-Desmethylepigalantamine Glucuronide [periplasm] → H+ [cytosol] + O-Desmethylepigalantamine Glucuronide [cytosol] | several | - | - | -
beta-glucuronidase reaction product export O-Desmethylepigalantamine, periplasmatic | O-Desmethylepigalantamine [cytosol] → O-Desmethylepigalantamine [periplasm] | several | - | - | -
O-Desmethylepigalantamine diffusion extracellular to periplasm | O-Desmethylepigalantamine [extracellular space] ⇌ O-Desmethylepigalantamine [periplasm] | several | - | - | -
O-Desmethylgalantamine Glucuronide diffusion extracellular to periplasm | O-Desmethylgalantamine Glucuronide [extracellular space] ⇌ O-Desmethylgalantamine Glucuronide [periplasm] | several | - | - | -
Glucuronate transport in via proton symport O-Desmethylgalantamine Glucuronide, periplasmatic | H+ [periplasm] + O-Desmethylgalantamine Glucuronide [periplasm] → H+ [cytosol] + O-Desmethylgalantamine Glucuronide [cytosol] | several | - | - | -
beta-glucuronidase reaction product export O-Desmethylgalantamine, periplasmatic | O-Desmethylgalantamine [cytosol] → O-Desmethylgalantamine [periplasm] | several | - | - | -
O-Desmethylgalantamine diffusion extracellular to periplasm | O-Desmethylgalantamine [extracellular space] ⇌ O-Desmethylgalantamine [periplasm] | several | - | - | -
Etravarine Monohydroxylated Glucuronide (M7) diffusion extracellular to periplasm | Etravarine Monohydroxylated Glucuronide (M7) [extracellular space] ⇌ Etravarine Monohydroxylated Glucuronide (M7) [periplasm] | several | - | - | -
Glucuronate transport in via proton symport Etravarine Monohydroxylated Glucuronide (M7), periplasmatic | H+ [periplasm] + Etravarine Monohydroxylated Glucuronide (M7) [periplasm] → H+ [cytosol] + Etravarine Monohydroxylated Glucuronide (M7) [cytosol] | several | - | - | -
beta-glucuronidase reaction product export Etravarine Monohydroxylated (M1  M2  M3), periplasmatic | Etravarine Monohydroxylated (M1, M2, M3) [cytosol] → Etravarine Monohydroxylated (M1, M2, M3) [periplasm] | several | - | - | -
Etravarine Monohydroxylated (M1, M2, M3) diffusion extracellular to periplasm | Etravarine Monohydroxylated (M1, M2, M3) [extracellular space] ⇌ Etravarine Monohydroxylated (M1, M2, M3) [periplasm] | several | - | - | -
Phenobarbital O-Glucuronide diffusion extracellular to periplasm | Phenobarbital O-Glucuronide [extracellular space] ⇌ Phenobarbital O-Glucuronide [periplasm] | several | - | - | -
Glucuronate transport in via proton symport Phenobarbital O-Glucuronide, periplasmatic | H+ [periplasm] + Phenobarbital O-Glucuronide [periplasm] → H+ [cytosol] + Phenobarbital O-Glucuronide [cytosol] | several | - | - | -
beta-glucuronidase reaction product export P-Hydroxyphenobarbital, periplasmatic | P-Hydroxyphenobarbital [cytosol] → P-Hydroxyphenobarbital [periplasm] | several | - | - | -
P-Hydroxyphenobarbital diffusion extracellular to periplasm | P-Hydroxyphenobarbital [extracellular space] ⇌ P-Hydroxyphenobarbital [periplasm] | several | - | - | -
Oxalate secretion by diffusion, periplasmatic | oxalate(2-) [cytosol] → oxalate(2-) [periplasm] | several | - | - | -
oxalate(2-) diffusion extracellular to periplasm | oxalate(2-) [extracellular space] ⇌ oxalate(2-) [periplasm] | several | - | - | -
phenylacetate diffusion extracellular to periplasm | phenylacetate [extracellular space] ⇌ phenylacetate [periplasm] | several | - | - | -
phenylacetate transport in via proton symporter, periplasmatic | H+ [periplasm] + phenylacetate [periplasm] ⇌ H+ [cytosol] + phenylacetate [cytosol] | several | - | - | -
Lead diffusion extracellular to periplasm | Lead [extracellular space] ⇌ Lead [periplasm] | several | - | - | -
Lead (Pb+2) ABC transporter, periplasmatic | ATP [cytosol] + H2O [cytosol] + Lead [cytosol] → ADP [cytosol] + H+ [cytosol] + Lead [periplasm] + phosphate [cytosol] | several | - | - | -
p-Cresol diffusion extracellular to periplasm | p-Cresol [extracellular space] ⇌ p-Cresol [periplasm] | several | - | - | -
p-cresol transport via proton symport, periplasmatic | H+ [periplasm] + p-Cresol [periplasm] ⇌ H+ [cytosol] + p-Cresol [cytosol] | several | - | - | -
Protoheme diffusion extracellular to periplasm | Protoheme [extracellular space] ⇌ Protoheme [periplasm] | several | - | - | -
Heme transport via ABC system, periplasmatic | ATP [cytosol] + H2O [cytosol] + Protoheme [periplasm] → ADP [cytosol] + H+ [cytosol] + Protoheme [cytosol] + phosphate [cytosol] | several | - | - | -
L-phenylalanine diffusion extracellular to periplasm | L-phenylalanine [extracellular space] ⇌ L-phenylalanine [periplasm] | several | - | - | -
L-phenylalanine transport via proton symport, periplasmatic | H+ [periplasm] + L-phenylalanine [periplasm] → H+ [cytosol] + L-phenylalanine [cytosol] | several | - | - | -
Transport of L-Phenylalanine  via Diffusion, periplasmatic | L-phenylalanine [periplasm] ⇌ L-phenylalanine [cytosol] | several | - | - | -
3-(3-Hydroxyphenyl)Propionate Glucuronide diffusion extracellular to periplasm | 3-(3-Hydroxyphenyl)Propionate Glucuronide [extracellular space] ⇌ 3-(3-Hydroxyphenyl)Propionate Glucuronide [periplasm] | several | - | - | -
Glucuronate transport in via proton symport 3-(3-Hydroxyphenyl)Propionate Glucuronide, periplasmatic | H+ [periplasm] + 3-(3-Hydroxyphenyl)Propionate Glucuronide [periplasm] → H+ [cytosol] + 3-(3-Hydroxyphenyl)Propionate Glucuronide [cytosol] | several | - | - | -
beta-glucuronidase reaction product export 3-(3-hydroxyphenyl)propionate, periplasmatic | p-hydroxyphenylpropionic acid [cytosol] → p-hydroxyphenylpropionic acid [periplasm] | several | - | - | -
p-hydroxyphenylpropionic acid diffusion extracellular to periplasm | p-hydroxyphenylpropionic acid [extracellular space] ⇌ p-hydroxyphenylpropionic acid [periplasm] | several | - | - | -
Phenacetin Glucuronide diffusion extracellular to periplasm | Phenacetin Glucuronide [extracellular space] ⇌ Phenacetin Glucuronide [periplasm] | several | - | - | -
Glucuronate transport in via proton symport Phenacetin Glucuronide, periplasmatic | H+ [periplasm] + Phenacetin Glucuronide [periplasm] → H+ [cytosol] + Phenacetin Glucuronide [cytosol] | several | - | - | -
Pimelate diffusion extracellular to periplasm | Pimelate [extracellular space] ⇌ Pimelate [periplasm] | several | - | - | -
pimelate transport via diffusion, reversible, periplasmatic | Pimelate [periplasm] ⇌ Pimelate [cytosol] | several | - | - | -
phosphate transport via ABC system, periplasmatic | ATP [cytosol] + H2O [cytosol] + phosphate [periplasm] → ADP [cytosol] + H+ [cytosol] + 2 phosphate [cytosol] | several | - | - | -
PIt6b irreversible, periplasmatic | H+ [periplasm] + phosphate [periplasm] → H+ [cytosol] + phosphate [cytosol] | several | - | - | -
PIt7ir, periplasmatic | 3 Sodium [periplasm] + phosphate [periplasm] → 3 Sodium [cytosol] + phosphate [cytosol] | several | - | - | -
hydrogenphosphate diffusion extracellular to periplasm | phosphate [extracellular space] ⇌ phosphate [periplasm] | several | - | - | -
(R)-Pantothenate diffusion extracellular to periplasm | (R)-Pantothenate [extracellular space] ⇌ (R)-Pantothenate [periplasm] | several | - | - | -
Pantothenate sodium symporter, periplasmatic | Sodium [periplasm] + (R)-Pantothenate [periplasm] → Sodium [cytosol] + (R)-Pantothenate [cytosol] | several | - | - | -
Propionate transport via proton symport reversible, periplasmatic | H+ [cytosol] + Propionate [cytosol] ⇌ H+ [periplasm] + Propionate [periplasm] | several | - | - | -
propionate diffusion extracellular to periplasm | Propionate [extracellular space] ⇌ Propionate [periplasm] | several | - | - | -
Diphosphate exporter, periplasmatic | Diphosphate [cytosol] → Diphosphate [periplasm] | several | - | - | -
Diphosphate diffusion extracellular to periplasm | Diphosphate [extracellular space] ⇌ Diphosphate [periplasm] | several | - | - | -
Phenylpropanoate diffusion extracellular to periplasm | Phenylpropanoate [extracellular space] ⇌ Phenylpropanoate [periplasm] | several | - | - | -
3-phenylpropionate transport via proton symport, reversible, periplasmatic | H+ [periplasm] + Phenylpropanoate [periplasm] ⇌ H+ [cytosol] + Phenylpropanoate [cytosol] | several | - | - | -
Probenecid Acyl Beta-D-Glucuronide diffusion extracellular to periplasm | Probenecid Acyl Beta-D-Glucuronide [extracellular space] ⇌ Probenecid Acyl Beta-D-Glucuronide [periplasm] | several | - | - | -
Glucuronate transport in via proton symport Probenecid Acyl Beta-D-Glucuronide, periplasmatic | H+ [periplasm] + Probenecid Acyl Beta-D-Glucuronide [periplasm] → H+ [cytosol] + Probenecid Acyl Beta-D-Glucuronide [cytosol] | several | - | - | -
beta-glucuronidase reaction product export Probenecid, periplasmatic | Probenecid [cytosol] → Probenecid [periplasm] | several | - | - | -
Probenecid diffusion extracellular to periplasm | Probenecid [extracellular space] ⇌ Probenecid [periplasm] | several | - | - | -
Prontosil Glucuronide diffusion extracellular to periplasm | Prontosil Glucuronide [extracellular space] ⇌ Prontosil Glucuronide [periplasm] | several | - | - | -
Glucuronate transport in via proton symport Prontosil Glucuronide, periplasmatic | H+ [periplasm] + Prontosil Glucuronide [periplasm] → H+ [cytosol] + Prontosil Glucuronide [cytosol] | several | - | - | -
beta-glucuronidase reaction product export Prontosil, periplasmatic | Prontosil [cytosol] → Prontosil [periplasm] | several | - | - | -
Prontosil diffusion extracellular to periplasm | Prontosil [extracellular space] ⇌ Prontosil [periplasm] | several | - | - | -
Propranolol Glucuronide diffusion extracellular to periplasm | Propranolol Glucuronide [extracellular space] ⇌ Propranolol Glucuronide [periplasm] | several | - | - | -
Glucuronate transport in via proton symport Propranolol Glucuronide, periplasmatic | H+ [periplasm] + Propranolol Glucuronide [periplasm] → H+ [cytosol] + Propranolol Glucuronide [cytosol] | several | - | - | -
beta-glucuronidase reaction product export Propranolol, periplasmatic | Propranolol [cytosol] → Propranolol [periplasm] | several | - | - | -
Propranolol diffusion extracellular to periplasm | Propranolol [extracellular space] ⇌ Propranolol [periplasm] | several | - | - | -
L-proline diffusion extracellular to periplasm | L-proline [extracellular space] ⇌ L-proline [periplasm] | several | - | - | -
Transport of Proline via Pat4, periplasmatic | L-proline [periplasm] ⇌ L-proline [cytosol] | several | - | - | -
L-proline transport via ABC system, periplasmatic | ATP [cytosol] + H2O [cytosol] + L-proline [periplasm] → ADP [cytosol] + H+ [cytosol] + phosphate [cytosol] + L-proline [cytosol] | several | - | - | -
L proline transport in via proton symport, periplasmatic | H+ [periplasm] + L-proline [periplasm] → H+ [cytosol] + L-proline [cytosol] | several | - | - | -
Na+/Proline-L Symporter, periplasmatic | Sodium [periplasm] + L-proline [periplasm] → Sodium [cytosol] + L-proline [cytosol] | several | - | - | -
Paroxetine Mii Glucuronide diffusion extracellular to periplasm | Paroxetine Mii Glucuronide [extracellular space] ⇌ Paroxetine Mii Glucuronide [periplasm] | several | - | - | -
Glucuronate transport in via proton symport Paroxetine Mii Glucuronide, periplasmatic | H+ [periplasm] + Paroxetine Mii Glucuronide [periplasm] → H+ [cytosol] + Paroxetine Mii Glucuronide [cytosol] | several | - | - | -
beta-glucuronidase reaction product export Paroxetine Mii, periplasmatic | Paroxetine Mii [cytosol] → Paroxetine Mii [periplasm] | several | - | - | -
Paroxetine Mii diffusion extracellular to periplasm | Paroxetine Mii [extracellular space] ⇌ Paroxetine Mii [periplasm] | several | - | - | -
Paroxetine Mi Glucuronide diffusion extracellular to periplasm | Paroxetine Mi Glucuronide [extracellular space] ⇌ Paroxetine Mi Glucuronide [periplasm] | several | - | - | -
Glucuronate transport in via proton symport Paroxetine Mi Glucuronide, periplasmatic | H+ [periplasm] + Paroxetine Mi Glucuronide [periplasm] → H+ [cytosol] + Paroxetine Mi Glucuronide [cytosol] | several | - | - | -
beta-glucuronidase reaction product export Paroxetine Mi, periplasmatic | Paroxetine Mi [cytosol] → Paroxetine Mi [periplasm] | several | - | - | -
Paroxetine Mi diffusion extracellular to periplasm | Paroxetine Mi [extracellular space] ⇌ Paroxetine Mi [periplasm] | several | - | - | -
pitavastatin-glucuronide diffusion extracellular to periplasm | pitavastatin-glucuronide [extracellular space] ⇌ pitavastatin-glucuronide [periplasm] | several | - | - | -
Glucuronate transport in via proton symport pitavastatin-glucuronide, periplasmatic | H+ [periplasm] + pitavastatin-glucuronide [periplasm] → H+ [cytosol] + pitavastatin-glucuronide [cytosol] | several | - | - | -
beta-glucuronidase reaction product export pitavastatin, periplasmatic | pitavastatin [cytosol] → pitavastatin [periplasm] | several | - | - | -
pitavastatin diffusion extracellular to periplasm | pitavastatin [extracellular space] ⇌ pitavastatin [periplasm] | several | - | - | -
pravastatin glucuronide diffusion extracellular to periplasm | pravastatin glucuronide [extracellular space] ⇌ pravastatin glucuronide [periplasm] | several | - | - | -
Glucuronate transport in via proton symport pravastatin glucuronide, periplasmatic | H+ [periplasm] + pravastatin glucuronide [periplasm] → H+ [cytosol] + pravastatin glucuronide [cytosol] | several | - | - | -
beta-glucuronidase reaction product export pravastatin, periplasmatic | pravastatin [cytosol] → pravastatin [periplasm] | several | - | - | -
pravastatin diffusion extracellular to periplasm | pravastatin [extracellular space] ⇌ pravastatin [periplasm] | several | - | - | -
Pyridoxamine diffusion extracellular to periplasm | Pyridoxamine [extracellular space] ⇌ Pyridoxamine [periplasm] | several | - | - | -
Pyridoxamine transport via ECF transporter, periplasmatic | ATP [cytosol] + H2O [cytosol] + Pyridoxamine [periplasm] → ADP [cytosol] + H+ [cytosol] + phosphate [cytosol] + Pyridoxamine [cytosol] | several | - | - | -
Pyridoxine diffusion extracellular to periplasm | Pyridoxine [extracellular space] ⇌ Pyridoxine [periplasm] | several | - | - | -
Pyridoxine transport via ECF transporter, periplasmatic | ATP [cytosol] + H2O [cytosol] + Pyridoxine [periplasm] → ADP [cytosol] + H+ [cytosol] + phosphate [cytosol] + Pyridoxine [cytosol] | several | - | - | -
Pyridoxal diffusion extracellular to periplasm | Pyridoxal [extracellular space] ⇌ Pyridoxal [periplasm] | several | - | - | -
Pyridoxal transport via ECF transporter, periplasmatic | ATP [cytosol] + H2O [cytosol] + Pyridoxal [periplasm] → ADP [cytosol] + H+ [cytosol] + phosphate [cytosol] + Pyridoxal [cytosol] | several | - | - | -
Lactam N-Glucuronide Of R406 diffusion extracellular to periplasm | Lactam N-Glucuronide Of R406 [extracellular space] ⇌ Lactam N-Glucuronide Of R406 [periplasm] | several | - | - | -
Glucuronate transport in via proton symport Lactam N-Glucuronide Of R406, periplasmatic | H+ [periplasm] + Lactam N-Glucuronide Of R406 [periplasm] → H+ [cytosol] + Lactam N-Glucuronide Of R406 [cytosol] | several | - | - | -
beta-glucuronidase reaction product export R406, periplasmatic | R406 [cytosol] → R406 [periplasm] | several | - | - | -
R406 diffusion extracellular to periplasm | R406 [extracellular space] ⇌ R406 [periplasm] | several | - | - | -
Glucuronide R529 diffusion extracellular to periplasm | Glucuronide R529 [extracellular space] ⇌ Glucuronide R529 [periplasm] | several | - | - | -
Glucuronate transport in via proton symport Glucuronide R529, periplasmatic | H+ [periplasm] + Glucuronide R529 [periplasm] → H+ [cytosol] + Glucuronide R529 [cytosol] | several | - | - | -
beta-glucuronidase reaction product export R529, periplasmatic | R529 [cytosol] → R529 [periplasm] | several | - | - | -
R529 diffusion extracellular to periplasm | R529 [extracellular space] ⇌ R529 [periplasm] | several | - | - | -
R788 (Fostamatinib) diffusion extracellular to periplasm | R788 (Fostamatinib) [extracellular space] ⇌ R788 (Fostamatinib) [periplasm] | several | - | - | -
regorafenib-N-?î?Ö-glucuronide diffusion extracellular to periplasm | regorafenib-N-ß-glucuronide [extracellular space] ⇌ regorafenib-N-ß-glucuronide [periplasm] | several | - | - | -
Glucuronate transport in via proton symport regorafenib-glucuronide, periplasmatic | H+ [periplasm] + regorafenib-N-ß-glucuronide [periplasm] → H+ [cytosol] + regorafenib-N-ß-glucuronide [cytosol] | several | - | - | -
beta-glucuronidase reaction product export regorafenib, periplasmatic | Regorafenib [cytosol] → Regorafenib [periplasm] | several | - | - | -
Regorafenib diffusion extracellular to periplasm | Regorafenib [extracellular space] ⇌ Regorafenib [periplasm] | several | - | - | -
Repaglinide Acyl-Beta-D-Glucuronide diffusion extracellular to periplasm | Repaglinide Acyl-Beta-D-Glucuronide [extracellular space] ⇌ Repaglinide Acyl-Beta-D-Glucuronide [periplasm] | several | - | - | -
Glucuronate transport in via proton symport Repaglinide Acyl-Beta-D-Glucuronide, periplasmatic | H+ [periplasm] + Repaglinide Acyl-Beta-D-Glucuronide [periplasm] → H+ [cytosol] + Repaglinide Acyl-Beta-D-Glucuronide [cytosol] | several | - | - | -
beta-glucuronidase reaction product export Repaglinide, periplasmatic | Repaglinide [cytosol] → Repaglinide [periplasm] | several | - | - | -
Repaglinide diffusion extracellular to periplasm | Repaglinide [extracellular space] ⇌ Repaglinide [periplasm] | several | - | - | -
Riboflavin diffusion extracellular to periplasm | Riboflavin [extracellular space] ⇌ Riboflavin [periplasm] | several | - | - | -
riboflavin transport in via proton symport reversible, periplasmatic | H+ [periplasm] + Riboflavin [periplasm] ⇌ H+ [cytosol] + Riboflavin [cytosol] | several | - | - | -
D-ribose diffusion extracellular to periplasm | D-ribose [extracellular space] ⇌ D-ribose [periplasm] | several | - | - | -
D-ribose transport via ABC system, periplasmatic | ATP [cytosol] + H2O [cytosol] + D-ribose [periplasm] → ADP [cytosol] + H+ [cytosol] + phosphate [cytosol] + D-ribose [cytosol] | several | 3.6.3.17 | - | -
D-ribose transport out via ABC system, periplasmatic | ATP [cytosol] + H2O [cytosol] + D-ribose [cytosol] → ADP [cytosol] + H+ [cytosol] + phosphate [cytosol] + D-ribose [periplasm] | several | - | - | -
SKF 104557 Carbamyl Glucuronide diffusion extracellular to periplasm | SKF 104557 Carbamyl Glucuronide [extracellular space] ⇌ SKF 104557 Carbamyl Glucuronide [periplasm] | several | - | - | -
Glucuronate transport in via proton symport SKF 104557 Carbamyl Glucuronide, periplasmatic | H+ [periplasm] + SKF 104557 Carbamyl Glucuronide [periplasm] → H+ [cytosol] + SKF 104557 Carbamyl Glucuronide [cytosol] | several | - | - | -
beta-glucuronidase reaction product export SKF 104557  (N-Despropyl Ropinirole), periplasmatic | SKF 104557 (N-Despropyl Ropinirole) [cytosol] → SKF 104557 (N-Despropyl Ropinirole) [periplasm] | several | - | - | -
SKF 104557  (N-Despropyl Ropinirole) diffusion extracellular to periplasm | SKF 104557 (N-Despropyl Ropinirole) [extracellular space] ⇌ SKF 104557 (N-Despropyl Ropinirole) [periplasm] | several | - | - | -
SKF 96990 Glucuronide diffusion extracellular to periplasm | SKF 96990 Glucuronide [extracellular space] ⇌ SKF 96990 Glucuronide [periplasm] | several | - | - | -
Glucuronate transport in via proton symport SKF 96990 Glucuronide, periplasmatic | H+ [periplasm] + SKF 96990 Glucuronide [periplasm] → H+ [cytosol] + SKF 96990 Glucuronide [cytosol] | several | - | - | -
beta-glucuronidase reaction product export SKF 96990, periplasmatic | SKF 96990 [cytosol] → SKF 96990 [periplasm] | several | - | - | -
SKF 96990 diffusion extracellular to periplasm | SKF 96990 [extracellular space] ⇌ SKF 96990 [periplasm] | several | - | - | -
SKF 89124 Glucuronide diffusion extracellular to periplasm | SKF 89124 Glucuronide [extracellular space] ⇌ SKF 89124 Glucuronide [periplasm] | several | - | - | -
Glucuronate transport in via proton symport SKF 89124 Glucuronide, periplasmatic | H+ [periplasm] + SKF 89124 Glucuronide [periplasm] → H+ [cytosol] + SKF 89124 Glucuronide [cytosol] | several | - | - | -
beta-glucuronidase reaction product export Hydroxy Ropinirole, periplasmatic | Hydroxy Ropinirole [cytosol] → Hydroxy Ropinirole [periplasm] | several | - | - | -
Hydroxy Ropinirole diffusion extracellular to periplasm | Hydroxy Ropinirole [extracellular space] ⇌ Hydroxy Ropinirole [periplasm] | several | - | - | -
rosuvastatin-glucuronide diffusion extracellular to periplasm | rosuvastatin-glucuronide [extracellular space] ⇌ rosuvastatin-glucuronide [periplasm] | several | - | - | -
Glucuronate transport in via proton symport rosuvastatin-glucuronide, periplasmatic | H+ [periplasm] + rosuvastatin-glucuronide [periplasm] → H+ [cytosol] + rosuvastatin-glucuronide [cytosol] | several | - | - | -
beta-glucuronidase reaction product export rosuvastatin, periplasmatic | rosuvastatin [cytosol] → rosuvastatin [periplasm] | several | - | - | -
rosuvastatin diffusion extracellular to periplasm | rosuvastatin [extracellular space] ⇌ rosuvastatin [periplasm] | several | - | - | -
R-6-Hydroxywarfarin Glucuronate diffusion extracellular to periplasm | R-6-Hydroxywarfarin Glucuronate [extracellular space] ⇌ R-6-Hydroxywarfarin Glucuronate [periplasm] | several | - | - | -
Glucuronate transport in via proton symport R-6-Hydroxywarfarin Glucuronate, periplasmatic | R-6-Hydroxywarfarin Glucuronate [periplasm] + H+ [periplasm] → R-6-Hydroxywarfarin Glucuronate [cytosol] + H+ [cytosol] | several | - | - | -
beta-glucuronidase reaction product export R-6-Hydroxywarfarin, periplasmatic | R-6-Hydroxywarfarin [cytosol] → R-6-Hydroxywarfarin [periplasm] | several | - | - | -
R-6-Hydroxywarfarin diffusion extracellular to periplasm | R-6-Hydroxywarfarin [extracellular space] ⇌ R-6-Hydroxywarfarin [periplasm] | several | - | - | -
R-7-Hydroxy Warfarin Glucuronate diffusion extracellular to periplasm | R-7-Hydroxy Warfarin Glucuronate [extracellular space] ⇌ R-7-Hydroxy Warfarin Glucuronate [periplasm] | several | - | - | -
Glucuronate transport in via proton symport R-7-Hydroxy Warfarin Glucuronate, periplasmatic | R-7-Hydroxy Warfarin Glucuronate [periplasm] + H+ [periplasm] → R-7-Hydroxy Warfarin Glucuronate [cytosol] + H+ [cytosol] | several | - | - | -
beta-glucuronidase reaction product export R-7-Hydroxywarfarin, periplasmatic | R-7-Hydroxywarfarin [cytosol] → R-7-Hydroxywarfarin [periplasm] | several | - | - | -
R-7-Hydroxywarfarin diffusion extracellular to periplasm | R-7-Hydroxywarfarin [extracellular space] ⇌ R-7-Hydroxywarfarin [periplasm] | several | - | - | -
R-8-Hydroxywarfarin Glucuronate diffusion extracellular to periplasm | R-8-Hydroxywarfarin Glucuronate [extracellular space] ⇌ R-8-Hydroxywarfarin Glucuronate [periplasm] | several | - | - | -
Glucuronate transport in via proton symport R-8-Hydroxywarfarin Glucuronate, periplasmatic | R-8-Hydroxywarfarin Glucuronate [periplasm] + H+ [periplasm] → R-8-Hydroxywarfarin Glucuronate [cytosol] + H+ [cytosol] | several | - | - | -
beta-glucuronidase reaction product export R-8-Hydroxywarfarin, periplasmatic | R-8-Hydroxywarfarin [cytosol] → R-8-Hydroxywarfarin [periplasm] | several | - | - | -
R-8-Hydroxywarfarin diffusion extracellular to periplasm | R-8-Hydroxywarfarin [extracellular space] ⇌ R-8-Hydroxywarfarin [periplasm] | several | - | - | -
Salicin diffusion extracellular to periplasm | Salicin [extracellular space] ⇌ Salicin [periplasm] | several | - | - | -
salicin transport via PEP:Pyr PTS, periplasmatic | Phosphoenolpyruvate [cytosol] + Salicin [periplasm] → Pyruvate [cytosol] + Salicin 6-phosphate [cytosol] | several | - | - | -
D-glucitol diffusion extracellular to periplasm | D-glucitol [extracellular space] ⇌ D-glucitol [periplasm] | several | - | - | -
D sorbitol transport via PEPPyr PTS, periplasmatic | Phosphoenolpyruvate [cytosol] + D-glucitol [periplasm] → Pyruvate [cytosol] + D-Sorbitol 6-phosphate [cytosol] | several | - | - | -
beta-glucuronidase reaction product export Sb-611855 (Intermediate Of M3), periplasmatic | Sb-611855 (Intermediate Of M3) [cytosol] → Sb-611855 (Intermediate Of M3) [periplasm] | several | - | - | -
Sb-611855 (Intermediate Of M3) diffusion extracellular to periplasm | Sb-611855 (Intermediate Of M3) [extracellular space] ⇌ Sb-611855 (Intermediate Of M3) [periplasm] | several | - | - | -
beta-glucuronidase reaction product export Sb_Y (Intermediate Of M4), periplasmatic | Sb_Y (Intermediate Of M4) [cytosol] → Sb_Y (Intermediate Of M4) [periplasm] | several | - | - | -
Sb_Y (Intermediate Of M4) diffusion extracellular to periplasm | Sb_Y (Intermediate Of M4) [extracellular space] ⇌ Sb_Y (Intermediate Of M4) [periplasm] | several | - | - | -
SCH 488128 diffusion extracellular to periplasm | SCH 488128 [extracellular space] ⇌ SCH 488128 [periplasm] | several | - | - | -
Glucuronate transport in via proton symport SCH 488128, periplasmatic | H+ [periplasm] + SCH 488128 [periplasm] → H+ [cytosol] + SCH 488128 [cytosol] | several | - | - | -
SCH 57871 Glucuronide diffusion extracellular to periplasm | SCH 57871 Glucuronide [extracellular space] ⇌ SCH 57871 Glucuronide [periplasm] | several | - | - | -

Subsystem: Transport, periplasmatic